# beta-Alanine metabolism - Streptomyces sp. 769
KEGG pathway stre00410
Organism: Streptomyces sp. 769 (Prokaryotes > Bacteria > Actinomycetota > Streptomyces)
Derived from the reference map by orthology, which does not show that the pathway is active here.
Class: Metabolism > Metabolism of other amino acids

Reactions
- Propanoyl-CoA <=> Propenoyl-CoA. Propanoyl-CoA + Oxygen <=> Propenoyl-CoA + Hydrogen peroxide (R12356, EC 1.3.3.6). Catalysed by acyl-CoA oxidase: GZL_08643.
- Propenoyl-CoA <=> 3-Hydroxypropionyl-CoA. 3-Hydroxypropionyl-CoA <=> Propenoyl-CoA + H2O (R03045, EC 4.2.1.17). Catalysed by enoyl-CoA hydratase: GZL_08099, GZL_02173, GZL_03298; 3-hydroxyacyl-CoA dehydrogenase / enoyl-CoA hydratase / 3-hydroxybutyryl-CoA epimerase: GZL_02023.
- 3-Oxopropanoate => Acetyl-CoA. 3-Oxopropanoate + CoA + NAD+ <=> Acetyl-CoA + CO2 + NADH + H+ (R00705, EC 1.2.1.18, 1.2.1.27). Catalysed by malonate-semialdehyde dehydrogenase (acetylating) / methylmalonate-semialdehyde dehydrogenase: GZL_05704, GZL_08095.
- 3-Oxopropanoate => Acetyl-CoA. 3-Oxopropanoate + CoA + NADP+ <=> Acetyl-CoA + CO2 + NADPH + H+ (R00706, EC 1.2.1.18). Catalysed by malonate-semialdehyde dehydrogenase (acetylating) / methylmalonate-semialdehyde dehydrogenase: GZL_05704, GZL_08095.
- beta-Alanine <=> 3-Oxopropanoate. beta-Alanine + 2-Oxoglutarate <=> 3-Oxopropanoate + L-Glutamate (R00908, EC 2.6.1.19, 2.6.1.55). Catalysed by 4-aminobutyrate aminotransferase: GZL_02551; 4-aminobutyrate aminotransferase / (S)-3-amino-2-methylpropionate transaminase / 5-aminovalerate transaminase: GZL_03087; taurine---2-oxoglutarate transaminase: GZL_04859, GZL_09375, GZL_00038.
- beta-Alanine => Pantothenate. ATP + (R)-Pantoate + beta-Alanine <=> AMP + Diphosphate + Pantothenate (R02473, EC 6.3.2.1). Catalysed by pantoate--beta-alanine ligase: GZL_04254.
- L-Aspartate => beta-Alanine. L-Aspartate <=> beta-Alanine + CO2 (R00489, EC 4.1.1.15). Catalysed by glutamate decarboxylase: GZL_04298, GZL_07782.
- 5,6-Dihydrouracil <=> 3-Ureidopropionate. 5,6-Dihydrouracil + H2O <=> 3-Ureidopropionate (R02269, EC 3.5.2.2). Catalysed by dihydropyrimidinase: GZL_02548.
- 3-Ureidopropionate <=> beta-Alanine. 3-Ureidopropionate + H2O <=> beta-Alanine + CO2 + Ammonia (R00905, EC 3.5.1.6). Catalysed by beta-ureidopropionase: GZL_02552; beta-ureidopropionase / N-carbamoyl-L-amino-acid hydrolase: GZL_05388.
- 3-Aminopropanal => beta-Alanine. 3-Aminopropanal + NAD+ + H2O <=> beta-Alanine + NADH + H+ (R00904, EC 1.2.1.3). Catalysed by aldehyde dehydrogenase (NAD+): GZL_03769, GZL_04301, GZL_06821, GZL_00290, GZL_00686, GZL_06181.
- 4-Aminobutyraldehyde => 4-Aminobutanoate. 4-Aminobutyraldehyde + NAD+ + H2O <=> 4-Aminobutanoate + NADH + H+ (R02549, EC 1.2.1.3). Catalysed by aldehyde dehydrogenase (NAD+): GZL_03769, GZL_04301, GZL_06821, GZL_00290, GZL_00686, GZL_06181.
